Anaeromyxobacter dehalogenans 2CP-C SEED model (ModelSEED/ProjectNotebooks): Butanol Biosynthesis
Organism: Anaeromyxobacter dehalogenans
3 reactions and 8 genes.

1. (S)-3-Hydroxybutanoyl-CoA hydro-lyase (rxn02167), EC 4.2.1.17
   (S)-3-Hydroxybutyryl-CoA <-> H2O + Crotonyl-CoA  (cytosol)
   Genes: peg.1848 or peg.406

2. Butanoyl-CoA:(acceptor) 2,3-oxidoreductase (rxn00868), EC 1.3.1.44
   NADH + H+ + Crotonyl-CoA -> NAD + Butyryl-CoA  (cytosol)
   Genes: peg.1412 or peg.1642 or (peg.1659 and peg.1660) or peg.358

3. (S)-3-Hydroxybutanoyl-CoA:NADP+ oxidoreductase (rxn01452), EC 1.1.1.157
   NADP + (S)-3-Hydroxybutyryl-CoA <-> NADPH + H+ + Acetoacetyl-CoA  (cytosol)
   Genes: peg.1662